Pathway: Inositol phosphate metabolism - Providencia stuartii 2017-45-35
KEGG pathway ptha00562
Organism: Providencia stuartii 2017-45-35 (Prokaryotes > Bacteria > Enterobacteria > Providencia)
Genes are placed on KEGG's reference pathway by orthology. The organism may not use every step.
Class: Metabolism > Carbohydrate metabolism

Reactions
  1D-myo-Inositol 3-phosphate => myo-Inositol. 1D-myo-Inositol 3-phosphate + H2O <=> myo-Inositol + Orthophosphate (R01187, EC 3.1.3.25). Catalysed by myo-inositol-1(or 4)-monophosphatase: suhB (OI982_20285), OI982_13405.
  1-Phosphatidyl-D-myo-inositol => Inositol 1-phosphate. 1-Phosphatidyl-D-myo-inositol + H2O <=> Inositol 1-phosphate + 1,2-Diacyl-sn-glycerol (R03332, EC 3.1.4.3). Catalysed by phospholipase C: OI982_19460.
  Inositol 1-phosphate => myo-Inositol. Inositol 1-phosphate + H2O <=> myo-Inositol + Orthophosphate (R01185, EC 3.1.3.25). Catalysed by myo-inositol-1(or 4)-monophosphatase: suhB, OI982_13405.
  myo-Inositol <=> 2,4,6/3,5-Pentahydroxycyclohexanone. myo-Inositol + NAD+ <=> 2,4,6/3,5-Pentahydroxycyclohexanone + NADH + H+ (R01183, EC 1.1.1.18). Catalysed by myo-inositol 2-dehydrogenase / D-chiro-inositol 1-dehydrogenase: iolG (OI982_19280).
  2,4,6/3,5-Pentahydroxycyclohexanone <=> 3D-3,5/4-Trihydroxycyclohexane-1,2-dione. 2,4,6/3,5-Pentahydroxycyclohexanone <=> 3D-3,5/4-Trihydroxycyclohexane-1,2-dione + H2O (R02782, EC 4.2.1.44). Catalysed by inosose dehydratase: iolE (OI982_19310).
  3D-3,5/4-Trihydroxycyclohexane-1,2-dione => 5-Deoxy-D-glucuronate. 3D-3,5/4-Trihydroxycyclohexane-1,2-dione + H2O <=> 5-Deoxy-D-glucuronate (R08603, EC 3.7.1.22). Catalysed by 3D-(3,5/4)-trihydroxycyclohexane-1,2-dione acylhydrolase (decyclizing): iolD (OI982_19275).
  5-Deoxy-D-glucuronate <=> 2-Deoxy-5-keto-D-gluconic acid (R08503, EC 5.3.1.30). Catalysed by 5-deoxy-glucuronate isomerase: iolB (OI982_19315).
  2-Deoxy-5-keto-D-gluconic acid => 2-Deoxy-5-keto-D-gluconic acid 6-phosphate. 2-Deoxy-5-keto-D-gluconic acid + ATP <=> 2-Deoxy-5-keto-D-gluconic acid 6-phosphate + ADP (R05661, EC 2.7.1.92). Catalysed by 5-dehydro-2-deoxygluconokinase: iolC (OI982_19305).
  3-Oxopropanoate => Acetyl-CoA. 3-Oxopropanoate + CoA + NAD+ <=> Acetyl-CoA + CO2 + NADH + H+ (R00705, EC 1.2.1.18, 1.2.1.27). Catalysed by malonate-semialdehyde dehydrogenase (acetylating) / methylmalonate-semialdehyde dehydrogenase: OI982_19270.
  3-Oxopropanoate => Acetyl-CoA. 3-Oxopropanoate + CoA + NADP+ <=> Acetyl-CoA + CO2 + NADPH + H+ (R00706, EC 1.2.1.18). Catalysed by malonate-semialdehyde dehydrogenase (acetylating) / methylmalonate-semialdehyde dehydrogenase: OI982_19270.
  Glycerone phosphate => D-Glyceraldehyde 3-phosphate. D-Glyceraldehyde 3-phosphate <=> Glycerone phosphate (R01015, EC 5.3.1.1). Catalysed by triosephosphate isomerase (TIM): tpiA (OI982_12175).
  myo-Inositol 4-phosphate => myo-Inositol. myo-Inositol 4-phosphate + H2O <=> myo-Inositol + Orthophosphate (R01186, EC 3.1.3.25). Catalysed by myo-inositol-1(or 4)-monophosphatase: suhB, OI982_13405.
  1D-chiro-Inositol <=> 1-Keto-D-chiro-inositol. 1D-chiro-Inositol + NAD+ <=> 1-Keto-D-chiro-inositol + NADH + H+ (R09951, EC 1.1.1.369). Catalysed by myo-inositol 2-dehydrogenase / D-chiro-inositol 1-dehydrogenase: iolG.
